PlantCoreMetabolism v2.0.0 (cropsinsilico/tissue-specific-FBA-models): nitratereductionVI(assimilatory)
Organism: an organism or community that the file does not name
4 reactions.

1. FERREDOXIN--NITRITE-REDUCTASE-RXN:Ferredoxin--nitrite reductase (FERREDOXIN_NITRITE_REDUCTASE_RXN_p), EC 1.7.7.1
   6 Reduced_ferredoxins + Nitrite + 8 H+ => NH3 + 6 Oxidized_ferredoxins + 2 H2O  (plastid)

2. GLUTAMINESYN-RXN:Glutamate--ammonia ligase (GLUTAMINESYN_RXN_c), EC 6.3.1.2
   0.35 aATP + L-Glutamate + NH3 + 0.65 ATP => L-Glutamine + 0.3 aPi + 0.55 H+ + 0.7 Pi + 0.5 ADP + 0.5 aADP  (cytoplasm)

3. GLUTAMINESYN-RXN:Glutamate--ammonia ligase (GLUTAMINESYN_RXN_m), EC 6.3.1.2
   0.1 aATP + L-Glutamate + 0.9 ATP + NH3 => 0.9 H+ + 0.2 aADP + 0.8 ADP + L-Glutamine + Pi  (mitochondrion)

4. GLUTAMINESYN-RXN:Glutamate--ammonia ligase (GLUTAMINESYN_RXN_p), EC 6.3.1.2
   NH3 + 0.1 aATP + L-Glutamate + 0.9 ATP => L-Glutamine + 0.2 aADP + 0.8 ADP + 0.9 H+ + Pi  (plastid)